Citrate cycle (TCA cycle) in Fusobacterium periodonticum
Subsystem of 860.19 (emmamglass/Bacterial_Pathogens_GENRE_Database), a genome-scale metabolic model of Fusobacterium periodonticum. It holds 3 reactions and 4 genes.
The model file names no subsystems; reactions are grouped by the subsystem or pathway that their identifiers have in BiGG, VMH, KEGG or MetaCyc, so a group may be only a fragment of its pathway.
The model names genes by KEGG entries, such as fva:FV113G1_03730. These are probably homologs, not this organism's own genes.

1. Complex_II, EC 1.3.5.1
   Succinate + Q <-> QH2 + Fumarate  (cytosol)
   Genes: fva:FV113G1_03730 or fmo:C4N19_08500

2. Fumarate Hydratase, EC 4.2.1.2
   L-Malate <-> H2O + Fumarate  (cytosol)
   Genes: ccv:CCV52592_0433

3. Pyruvic Carboxylase, EC 6.4.1.1
   ATP + Pyruvate + H2CO3 -> ADP + Phosphate + Oxaloacetate + H+  (cytosol)
   Genes: acou:A5CBH24_22560

Genes: fva:FV113G1_03730, fmo:C4N19_08500, ccv:CCV52592_0433, acou:A5CBH24_22560